Terpenoid backbone biosynthesis in Anaerostipes caccae L1-92
Subsystem of . (ModelSEED/MicrobiomeNotebooks), a genome-scale metabolic model of Anaerostipes caccae L1-92. It holds 11 reactions and 8 genes.
The model file names no subsystems; reactions are grouped by the subsystem or pathway that their identifiers have in BiGG, VMH, KEGG or MetaCyc, so a group may be only a fragment of its pathway.

1. 1-Deoxy-D-xylulose-5-phosphate isomeroreductase (rxn03958_c0), EC 1.1.1.267
   NADP + 2-C-methyl-D-erythritol4-phosphate <=> NADPH + H+ + 1-deoxy-D-xylulose5-phosphate  (cytosol)
   Genes: KCEMEB_08960

2. 1-hydroxy-2-methyl-2-(E)-butenyl 4-diphosphate reductase (dmpp) (rxn08352_c0), EC 1.17.1.2
   NADH + H+ + 1-Hydroxy-2-methyl-2-butenyl 4-diphosphate => H2O + NAD + DMAPP  (cytosol)
   Genes: KCEMEB_06585

3. Isopentenyl-diphosphate delta3-delta2-isomerase (rxn00830_c0), EC 5.3.3.2
   Isopentenyldiphosphate <=> DMAPP  (cytosol)
   Genes: KCEMEB_02175

4. Dimethylallyl-diphosphate:isopentenyl-diphosphate (rxn01213_c0), EC 2.5.1.1
   Isopentenyldiphosphate + DMAPP => PPi + H+ + Geranyldiphosphate  (cytosol)

5. Geranyl-diphosphate:isopentenyl-diphosphate geranyltrans-transferase (rxn01466_c0), EC 2.5.1.10
   Isopentenyldiphosphate + Geranyldiphosphate => PPi + H+ + Farnesyldiphosphate  (cytosol)
   Genes: KCEMEB_07960

6. (2E,6E)-farnesyl-diphosphate:isopentenyl-diphosphate farnesyltranstransferase (adding 4 isopentenyl units) (rxn16108_c0), EC 2.5.1.30
   4 Isopentenyldiphosphate + Farnesyldiphosphate => 4 PPi + 4 H+ + all-trans-Heptaprenyl diphosphate  (cytosol)
   Genes: KCEMEB_04550

7. trans,trans-Farnesyl-diphosphate:isopentenyl-diphosphate farnesyltranstransferase (rxn01486_c0), EC 2.5.1.29
   Isopentenyldiphosphate + Farnesyldiphosphate => PPi + H+ + Geranylgeranyl diphosphate  (cytosol)

8. CTP: 2-C-Methyl-D-erythritol 4-phosphate cytidylyltransferase (rxn03907_c0), EC 2.7.7.60
   CTP + 2-C-methyl-D-erythritol4-phosphate => PPi + 4--cytidine5-diphospho-2-C-methyl-D-erythritol  (cytosol)
   Genes: KCEMEB_15410

9. ATP:4-(Cytidine 5'-diphospho)-2-C-methyl-D-erythritol 2-phosphotransferase (rxn03908_c0), EC 2.7.1.148
   ATP + 4--cytidine5-diphospho-2-C-methyl-D-erythritol => ADP + H+ + 2-phospho-4--cytidine5-diphospho-2-C-methyl-D-erythritol  (cytosol)
   Genes: KCEMEB_17280

10. 2-Phospho-4-(cytidine 5'-diphospho)-2-C-methyl-D-erythritol CMP-lyase (cyclizing) (rxn03910_c0), EC 4.6.1.12
   2-phospho-4--cytidine5-diphospho-2-C-methyl-D-erythritol <=> CMP + 2-C-methyl-D-erythritol2-4-cyclodiphosphate  (cytosol)
   Genes: KCEMEB_05025

11. isopentenyl-diphosphate:NAD(P)+ oxidoreductase (rxn04113_c0), EC 1.17.1.2
   NADPH + H+ + 1-Hydroxy-2-methyl-2-butenyl 4-diphosphate => H2O + NADP + Isopentenyldiphosphate  (cytosol)
   Genes: KCEMEB_06585